AGORA 1.03 Bacteroides fragilis 3_1_12: Butanoate metabolism
Organism: Bacteroides fragilis 3_1_12
3 reactions and 5 genes.

1. acetoin dehydrogenase complex (ACTNDH)
   (R)-Acetoin + CoA + NAD+ <-> acetaldehyde + Acetyl-CoA + H+ + NADH  (cytosol)
   Genes: 457424.5.peg.291 and 457424.5.peg.293 and 457424.5.peg.294

2. Butyrate kinase, reversible (BUTKr), EC 2.7.2.7
   ATP + butyrate <-> ADP + Butanoyl phosphate  (cytosol)
   Genes: 457424.5.peg.4117

3. Phosphate butyryltransferase (EC 2.3.1.19) (PBUTT)
   Butanoyl-CoA + phosphate <-> Butanoyl phosphate + CoA  (cytosol)
   Genes: 457424.5.peg.4116